One subsystem of blankName (saracardoso/Metabolic_Models), a genome-scale metabolic model of Homo sapiens: 455 reactions and 65 genes (part 1 of 3).

1. Transport into the Mitochondria (Carnitine)
   ocosatetraenoylcarnitine [cytosol] -> ocosatetraenoylcarnitine [mitochondria]
   Genes: SLC25A20
   MetaNetX MNXR95487 Closed in the default model.

2. Aldehyde Dehydrogenase (Pristanal, NAD)
   H2O + NAD+ + 2(S)-pristanal -> 2 H+ + NADH + pristanic acid  (cytosol)
   Genes: ALDH3A2
   Evidence: PMID 11591435, 8528251
   MetaNetX MNXR95747

3. Fatty-Acid- Coenzyme A Ligase, EC 6.2.1.3
   ATP + CoA + pristanic acid -> AMP + PPi + Pristanoyl Coenzyme A  (cytosol)
   Genes: SLC27A2
   Evidence: PMID 11591435
   MetaNetX MNXR99180

4. Transport into the Mitochondria (Carnitine)
   eicosanoylcarnitine [cytosol] -> eicosanoylcarnitine [mitochondria]
   Genes: SLC25A20
   MetaNetX MNXR95916 Closed in the default model.

5. C160 Transport into the Mitochondria
   L-palmitoylcarnitine [cytosol] -> L-palmitoylcarnitine [mitochondria]
   Genes: SLC25A20
   Evidence: PMID 14598172
   MetaNetX MNXR96385 Closed in the default model.

6. C161 Transport into the Mitochondria, EC 2.3.1.21
   palmitoleoyl-carnitine [cytosol] -> palmitoleoyl-carnitine [mitochondria]
   Genes: SLC25A20
   MetaNetX MNXR96390 Closed in the default model.

7. C180 Transport into the Mitochondria
   stearoylcarnitine [cytosol] <-> stearoylcarnitine [mitochondria]
   Genes: SLC25A20
   Evidence: PMID 14598172
   MetaNetX MNXR96394

8. Arachidonic Acid Transport into the Mitochondria
   arachidonyl-carnitine [cytosol] -> arachidonyl-carnitine [mitochondria]
   Genes: SLC25A20
   Evidence: PMID 14598172
   MetaNetX MNXR96401 Closed in the default model.

9. C226 Transport into the Mitochondria
   docosahexaenoylcarnitine [cytosol] -> docosahexaenoylcarnitine [mitochondria]
   Evidence: PMID 14598172
   MetaNetX MNXR96404 Closed in the default model.

10. Transport into the Mitochondria (Carnitine)
   (7Z,10Z,13Z,16Z,19Z)-docosapentaenoylcarnitine [cytosol] <-> (7Z,10Z,13Z,16Z,19Z)-docosapentaenoylcarnitine [mitochondria]
   Genes: SLC25A20
   MetaNetX MNXR96772

11. Transport into the Mitochondria (Carnitine), EC 3.5.4.12
   (4Z,7Z,10Z,13Z,16Z)-docosapentaenoylcarnitine [cytosol] -> (4Z,7Z,10Z,13Z,16Z)-docosapentaenoylcarnitine [mitochondria]
   Genes: SLC25A20
   MetaNetX MNXR97197 Closed in the default model.

12. Transport into the Mitochondria (Carnitine)
   eicosatrienoylcarnitine [cytosol] -> eicosatrienoylcarnitine [mitochondria]
   Genes: SLC25A20
   MetaNetX MNXR97503 Closed in the default model.

13. Transport of 2, 6 Dimethylheptanoyl Carnitine, Mitochondrial, EC 2.5.1.1
   2,6-dimethylheptanoyl-carnitine [cytosol] <-> 2,6-dimethylheptanoyl-carnitine [mitochondria]
   MetaNetX MNXR97522

14. 4, 8 Dimethylnonanoyl Carnitine Transport, Mitochondrial, EC 2.3.1.21
   4,8-dimethylnonanoylcarnitine [cytosol] -> 4,8-dimethylnonanoylcarnitine [mitochondria]
   Evidence: PMID 9299016, 9819701
   MetaNetX MNXR96433 Closed in the default model.

15. Transport of 8Z,11Z,14Z,17Z-Eicosatetraenoylcarnitine, Mitochondrial
   (8Z,11Z,14Z,17Z)-eicosatetraenoylcarnitine [cytosol] -> (8Z,11Z,14Z,17Z)-eicosatetraenoylcarnitine [mitochondria]
   Genes: SLC25A20
   MetaNetX MNXR97911 Closed in the default model.

16. Fatty-Acid- Coenzyme A Ligase, EC 6.2.1.3
   ATP + CoA + elaidate -> (2E)-octadecenoyl-CoA + AMP + PPi  (cytosol)
   Genes: ACSL1
   Evidence: PMID 15292367
   MetaNetX MNXR99171 Closed in the default model.

17. Carnitine O-Palmitoyltransferase, EC 2.3.1.21
   (2E)-octadecenoyl-CoA + L-carnitine -> (9E)-octadecenoylcarnitine + CoA  (cytosol)
   Genes: CPT1A or CPT1C or CPT1B
   MetaNetX MNXR97913 Closed in the default model.

18. Transport of (9E)-Octadecenoylcarnitine, Mitochondrial, EC 2.3.1.21
   (9E)-octadecenoylcarnitine [cytosol] -> (9E)-octadecenoylcarnitine [mitochondria]
   Genes: SLC25A20
   MetaNetX MNXR97914 Closed in the default model.

19. Carnitine Transferase, EC 2.6.1.1
   (9E)-octadecenoylcarnitine + CoA <-> (2E)-octadecenoyl-CoA + L-carnitine  (mitochondria)
   Genes: CPT2
   MetaNetX MNXR97913

20. Beta Oxidation Fatty Acid, EC 4.2.1.74
   (2E)-octadecenoyl-CoA + 5 CoA + 4 FAD + 5 H2O + 5 NAD+ -> 5 acetyl-CoA + 4 FADH2 + 5 H+ + 5 NADH + octanoyl-CoA  (mitochondria)
   Genes: ACADM or ACADS
   MetaNetX MNXR99315

21. Acetyl Coenzyme A C-Acyltransferase, EC 2.3.1.16
   CoA + 3-Oxo-Cis-8-Tetradecenoyl Coenzyme A <-> acetyl-CoA + Cis-6-Dodecenoyl Coenzyme A  (mitochondria)
   Genes: HADHA or HADHB or ACAA2
   Evidence: PMID 10407780, 7775433

22. Acyl Coenzyme A Oxidase, EC 1.3.3.6
   O2 + Cis-6-Dodecenoyl Coenzyme A -> H2O2 + trans,cis-lauro-2,6-dienoyl-CoA  (mitochondria)
   Genes: ACOX1
   Evidence: PMID 11356164, 7775433

23. Beta Oxidation of Med/Long Chain Fatty Acid, EC 1.3.99.3
   3 CoA + 3 FAD + 3 H2O + 3 NAD+ + octanoyl-CoA -> 4 acetyl-CoA + 3 FADH2 + 3 H+ + 3 NADH  (mitochondria)
   Genes: ACADM or ACADS
   Evidence: PMID 2565344, 3035565
   MetaNetX MNXR99373

24. Trans-Oct-2-Enoyl Coenzyme A Reductase, EC 1.3.1.38
   NADP+ + octanoyl-CoA -> (2E)-octenoyl-CoA + H+ + NADPH  (mitochondria)
   Genes: PECR or MECR
   Evidence: PMID 12654921
   Rhea 44955, 44952 Closed in the default model.

25. Acyl-CoA Oxidase, EC 1.3.3.6
   octanoyl-CoA + ubiquinone -> (2E)-octenoyl-CoA + ubiquinol  (mitochondria)
   Genes: ACOX3 or ACOX1
   Evidence: PMID 17603022, 1774065, 3597357, 6240978, 7876265 Closed in the default model.

26. Fatty Acid Beta Oxidation (C8->C6), Mitochondrial
   CoA + FAD + H2O + NAD+ + octanoyl-CoA -> acetyl-CoA + FADH2 + H+ + hexanoyl-CoA + NADH  (mitochondria)
   Genes: ACADM and ECHS1 and HADH and ACAA2
   Evidence: PMID 20195903, 20490924, 17143551

27. Acyl-CoA Oxidase, EC 1.3.3.6
   hexanoyl-CoA + ubiquinone -> (2E)-hexenoyl-CoA + ubiquinol  (mitochondria)
   Genes: ACOX3 or ACOX1
   Evidence: PMID 17603022, 1774065, 3597357, 6240978, 7876265 Closed in the default model.

28. Trans-Hex-2-Enoyl Coenzyme A Reductase, EC 1.3.1.38
   (2E)-hexenoyl-CoA + H+ + NADPH -> hexanoyl-CoA + NADP+  (mitochondria)
   Genes: PECR or MECR
   Evidence: PMID 12654921
   Rhea 44959, 44956; MetaNetX MNXR95370 Closed in the default model.

29. Fatty Acid Beta Oxidation (C6->C4), Mitochondrial
   CoA + FAD + H2O + hexanoyl-CoA + NAD+ -> acetyl-CoA + butyryl-CoA + FADH2 + H+ + NADH  (mitochondria)
   Genes: ACADM and ECHS1 and HADH and ACAA2
   Evidence: PMID 20195903, 20490924, 17143551

30. Fatty Acid Beta Oxidation (C4->C2), Mitochondrial
   butyryl-CoA + CoA + FAD + H2O + NAD+ -> 2 acetyl-CoA + FADH2 + H+ + NADH  (mitochondria)
   Genes: ACADS and ECHS1 and HADH and ACAA2
   Evidence: PMID 20195903, 20490924, 17143551
   MetaNetX MNXR99368

31. Acyl-Coenzyme A Hydrolase, Mitochondrial
   H2O + hexanoyl-CoA -> CoA + H+ + Hexanoate (N-C6:0)  (mitochondria) Closed in the default model.

32. Fatty Acid Beta Oxidation (C6:1->C4:0), Mitochondrial
   (2E)-hexenoyl-CoA + CoA + H2O + NAD+ -> acetyl-CoA + butyryl-CoA + H+ + NADH  (mitochondria)
   Genes: ECHS1 and HADH and ACAA2
   Evidence: PMID 20195903, 20490924, 17143551

33. C161 Transport into the Mitochondria, EC 2.3.1.21
   CoA + hexadecenoylcarnitine(9) <-> (2E)-hexadecenoyl-CoA + L-carnitine  (mitochondria)
   Genes: CPT2
   MetaNetX MNXR96388

34. Beta Oxidation Fatty Acid, EC 4.2.1.74
   (2E)-hexadecenoyl-CoA + 4 CoA + 3 FAD + 4 H2O + 4 NAD+ -> 4 acetyl-CoA + 3 FADH2 + 4 H+ + 4 NADH + octanoyl-CoA  (mitochondria)
   Genes: ACADM or ACADS
   MetaNetX MNXR99301

35. Transport of Octadecenoyl Coenzyme A into Mitochondrial Matrix, EC 2.3.1.21
   CoA + octadecenoylcarnitine(5) <-> L-carnitine + oleoyl-CoA  (mitochondria)
   Genes: CPT2
   Evidence: PMID 1528846, 1988962
   MetaNetX MNXR96396

36. Carnitine Transferase
   CoA + Alpha-Linolenyl Carnitine <-> L-carnitine + linolenoyl-CoA  (mitochondria)
   Genes: CPT2
   MetaNetX MNXR101108

37. Carnitine Transferase
   CoA + (9Z,12Z,15Z,18Z,21Z)-tetracosapentaenoylcarnitine <-> L-carnitine + (9Z,12Z,15Z,18Z,21Z)-tetracosapentaenoyl-CoA  (mitochondria)
   Genes: CPT2
   MetaNetX MNXR104785

38. Carnitine Transferase
   CoA + (6Z,9Z,12Z,15Z,18Z)-tetracosapentaenoylcarnitine <-> L-carnitine + (6Z,9Z,12Z,15Z,18Z)-tetracosapentaenoyl-CoA  (mitochondria)
   Genes: CPT2
   MetaNetX MNXR104789

39. Carnitine Transferase, EC 3.6.1.15
   CoA + (9Z,12Z,15Z,18Z)-tetracosatetraenoylcarnitine <-> L-carnitine + (9Z,12Z,15Z,18Z)-tetracosatetraenoyl-CoA  (mitochondria)
   Genes: CPT2
   MetaNetX MNXR104793

40. Active Transport
   L-carnitine [mitochondria] + propanoyl-CoA [cytosol] -> L-carnitine [cytosol] + propanoyl-CoA [mitochondria]
   Evidence: PMID 12133002, 4475632, 5810070
   MetaNetX MNXR105469 Closed in the default model.

41. Carnitine O-Palmitoyltransferase, EC 2.3.1.21
   L-carnitine + (2E)-hexadecenoyl-CoA <-> CoA + hexadecenoylcarnitine(9)  (cytosol)
   Genes: CPT1A or CPT1C or CPT1B
   MetaNetX MNXR96388

42. C161 Transport into the Mitochondria, EC 2.3.1.21
   hexadecenoylcarnitine(9) [cytosol] -> hexadecenoylcarnitine(9) [mitochondria]
   Genes: SLC25A20
   MetaNetX MNXR96389 Closed in the default model.

43. Transport of Octadecenoyl Coenzyme A into Mitochondrial Matrix, EC 2.3.1.21
   L-carnitine + oleoyl-CoA -> CoA + octadecenoylcarnitine(5)  (cytosol)
   Genes: CPT1A or CPT1C or CPT1B
   Evidence: PMID 1988962
   MetaNetX MNXR96396 Closed in the default model.

44. C181 Transport into the Mitochondria, EC 2.3.1.21
   octadecenoylcarnitine(5) [cytosol] -> octadecenoylcarnitine(5) [mitochondria]
   Genes: SLC25A20
   Evidence: PMID 14598172
   MetaNetX MNXR96397 Closed in the default model.

45. Carnitine Octadecenoyl Transferase
   CoA + octadecenoylcarnitine(5) <-> L-carnitine + oleoyl-CoA  (cytosol)
   Evidence: PMID 21749716
   MetaNetX MNXR96396

46. Carnitine O-Palmitoyltransferase, EC 2.3.1.21
   L-carnitine + linolenoyl-CoA <-> CoA + Alpha-Linolenyl Carnitine  (cytosol)
   Genes: CPT1A or CPT1C or CPT1B
   MetaNetX MNXR101108

47. Transport into the Mitochondria (Carnitine)
   Alpha-Linolenyl Carnitine [cytosol] <-> Alpha-Linolenyl Carnitine [mitochondria]
   Genes: SLC25A20
   MetaNetX MNXR101109

48. Production of Decanoylcarnitine
   decanoyl-CoA + L-carnitine <-> CoA + Decanoyl Carnitine  (cytosol)
   Genes: CPT1A or CPT1C or CPT1B
   Evidence: PMID 18767270, 18075239

49. Transport of Decanoyl Carnitine into Extra Cellular Space
   Decanoyl Carnitine [cytosol] -> Decanoyl Carnitine [extracellular]
   Evidence: PMID 19720082 Closed in the default model.

50. Production of Sebacoylcarnitine
   L-carnitine + Sebacoyl Coenzyme A -> CoA + Sebacoyl Carnitine  (cytosol)
   Genes: CPT1A or CPT1C or CPT1B
   Evidence: PMID 20173117
   MetaNetX MNXR96375 Closed in the default model.

51. Transport of Sebacoyl Carnitine into Cytosol
   Sebacoyl Carnitine [peroxisome] <-> Sebacoyl Carnitine [cytosol]
   Genes: SLC25A20
   Evidence: PMID 18264800
   MetaNetX MNXR96374

52. Transport of Sebacoyl Carnitine into Extra Cellular Space
   Sebacoyl Carnitine [cytosol] -> Sebacoyl Carnitine [extracellular]
   Evidence: PMID 6959231, 3119938
   MetaNetX MNXR96374 Closed in the default model.

53. Production of 3-Ohdecanoylcarnitinec
   L-carnitine + (S)-hydroxydecanoyl-CoA <-> CoA + 3-Hydroxydecanoylcarnitine  (cytosol)
   Genes: CPT1A or CPT1C or CPT1B
   Evidence: PMID 10657396, 15794660
   MetaNetX MNXR96376

54. Transport of 3-Hydroxydecanoyl Carnitine into Extra Cellular Space
   3-Hydroxydecanoylcarnitine [cytosol] -> 3-Hydroxydecanoylcarnitine [extracellular]
   Evidence: PMID 19720082
   MetaNetX MNXR97224 Closed in the default model.

55. Production of Dodecanoylcarnitine
   lauroyl-CoA + L-carnitine -> CoA + Lauroyl Carnitine  (cytosol)
   Genes: CPT1A or CPT1C or CPT1B
   Evidence: PMID 12828998, 9498103, 3955080 Closed in the default model.

56. Transport of Lauroyl Carnitine into Extra Cellular Space
   Lauroyl Carnitine [cytosol] -> Lauroyl Carnitine [extracellular]
   Evidence: PMID 21463612, 12828998, 9498103, 20026021 Closed in the default model.

57. Production of 3-Ohdodecanoylcarnitinec
   L-carnitine + (S)-3-hydroxydodecanoyl-CoA <-> CoA + 3-Hydroxydodecanoylcarnitine  (cytosol)
   Genes: CPT1A or CPT1C or CPT1B
   Evidence: PMID 10657396, 15794660
   MetaNetX MNXR96379

58. Transport of 3-Hydroxydodecanoyl Carnitine into Extra Cellular Space
   3-Hydroxydodecanoylcarnitine [cytosol] -> 3-Hydroxydodecanoylcarnitine [extracellular]
   Evidence: PMID 15535801
   MetaNetX MNXR97212 Closed in the default model.

59. Production of Myristoylcarnitine
   L-carnitine + myristoyl-CoA <-> CoA + tetradecanoylcarnitine  (cytosol)
   Genes: CPT1A or CPT1C or CPT1B
   Evidence: PMID 19137688, 15653102, 12403251
   MetaNetX MNXR104972

60. Production of 3-Hydroxytetradecenoyl Carnitine
   L-carnitine + 3-Hydroxy Tetradecenoyl-7 Coenzyme A <-> CoA + 3-Hydroxy Tetradecenoyl-7-Carnitine  (cytosol)
   Genes: CPT1A or CPT1C or CPT1B
   Evidence: PMID 21281499

61. Excretion of 3-Hydroxy Tetradecenoyl-7-Carnitine
   3-Hydroxy Tetradecenoyl-7-Carnitine [cytosol] -> 3-Hydroxy Tetradecenoyl-7-Carnitine [extracellular]
   Evidence: PMID 21281499 Closed in the default model.

62. Production of Tetradecadienoylcarnitine
   L-carnitine + Tetradecadienoyl Coenzyme A -> CoA + Tetradecadienoyl Carnitine  (cytosol)
   Genes: CPT1A or CPT1C or CPT1B
   Evidence: PMID 11433098 Closed in the default model.

63. Transport of Tetradecadienoyl Carnitine into Extra Cellular Space
   Tetradecadienoyl Carnitine [cytosol] -> Tetradecadienoyl Carnitine [extracellular]
   Evidence: PMID 19720082 Closed in the default model.

64. Production of 3-Hydroxytetradeca Dienoyl Carnitine
   L-carnitine + 3-Hydroxy Trans5,8Tetradecadienoyl Coenzyme A <-> CoA + 3-Hydroxy Trans5,8Tetradecadienoyl Carnitine  (cytosol)
   Genes: CPT1A or CPT1C or CPT1B
   Evidence: PMID 21281499

65. Excretion of 3-Hydroxy Trans5,8Tetradecadienoyl Carnitine
   3-Hydroxy Trans5,8Tetradecadienoyl Carnitine [cytosol] -> 3-Hydroxy Trans5,8Tetradecadienoyl Carnitine [extracellular]
   Evidence: PMID 21281499 Closed in the default model.

66. Production of 3-Hydroxytetradecanoylcarnitine
   L-carnitine + (S)-3-hydroxytetradecanoyl-CoA <-> CoA + 3-Hydroxy-Tetradecanoyl Carnitine  (cytosol)
   Genes: CPT1A or CPT1C or CPT1B
   Evidence: PMID 15896654
   MetaNetX MNXR96382

67. Transport of 3-Hydroxy-Tetradecanoyl Carnitine into Extra Cellular Space
   3-Hydroxy-Tetradecanoyl Carnitine [cytosol] -> 3-Hydroxy-Tetradecanoyl Carnitine [extracellular]
   Evidence: PMID 20583174
   MetaNetX MNXR100744 Closed in the default model.

68. Production of 3-Hydroxyhexadecenoylcarnitine
   L-carnitine + 3-Hydroxyhexadecenoyl Coenzyme A <-> CoA + 3-Hydroxyhexadecenoylcarnitine  (cytosol)
   Genes: CPT1A or CPT1C or CPT1B
   Evidence: PMID 15794660

69. Transport of 3-Hydroxyhexadecenoyl Carnitine into Extra Cellular Space
   3-Hydroxyhexadecenoylcarnitine [cytosol] -> 3-Hydroxyhexadecenoylcarnitine [extracellular]
   Evidence: PMID 19720082 Closed in the default model.

70. Production of 3-Hydroxy Hexadecadienoyl Carnitine
   L-carnitine + 3-Hydroxy Trans7,10-Hexadecadienoyl Coenzyme A <-> CoA + 3-Hydroxy Trans7,10-Hexadecadienoyl Carnitine  (cytosol)
   Genes: CPT1A or CPT1C or CPT1B
   Evidence: PMID 21281499

71. Excretion of 3-Hydroxy Trans7,10-Hexadecadienoyl Carnitine
   3-Hydroxy Trans7,10-Hexadecadienoyl Carnitine [cytosol] -> 3-Hydroxy Trans7,10-Hexadecadienoyl Carnitine [extracellular]
   Evidence: PMID 21281499 Closed in the default model.

72. Production of Hexadecanedioylcarnitine
   L-carnitine + Hexadecanedioyl Coenzyme A <-> CoA + Hexadecanedioic Acid Mono-L-Carnitine Ester  (cytosol)
   Genes: CPT1A or CPT1C or CPT1B
   Evidence: PMID 20173117

73. Transport of Hexadecanedioic Acid Mono-L-Carnitine Ester into Extra Cellular Space
   Hexadecanedioic Acid Mono-L-Carnitine Ester [cytosol] -> Hexadecanedioic Acid Mono-L-Carnitine Ester [extracellular]
   Evidence: PMID 2064600 Closed in the default model.

74. Production of 3-Hydroxyhexadecanoylcarnitinec
   L-carnitine + 3-Hydroxyhexadecanoyl Coenzyme A <-> CoA + 3-Hydroxyhexadecanoylcarnitine  (cytosol)
   Genes: CPT1A or CPT1C or CPT1B
   Evidence: PMID 15794660
   MetaNetX MNXR96392

75. Transport of 3-Hydroxyhexadecanoyl Carnitine into Extra Cellular Space
   3-Hydroxyhexadecanoylcarnitine [cytosol] -> 3-Hydroxyhexadecanoylcarnitine [extracellular]
   Evidence: PMID 19720082
   MetaNetX MNXR100618 Closed in the default model.

76. Production of 3-Hydroxyoctadecadienoylcarnitine
   L-carnitine + 3-Hydroxyoctadecadienoyl Coenzyme A <-> CoA + 3-Hydroxyoctadecadienoylcarnitine  (cytosol)
   Genes: CPT1A or CPT1C or CPT1B
   Evidence: PMID 15794660

77. Transport of 3-Hydroxyoctadecadienoyl Carnitine into Extra Cellular Space
   3-Hydroxyoctadecadienoylcarnitine [cytosol] -> 3-Hydroxyoctadecadienoylcarnitine [extracellular] Closed in the default model.

78. Production of 3-Hydroxyoctadecanoylcarnitine
   L-carnitine + (S)-3-Hydroxyoctadecanoyl Coenzyme A <-> CoA + 3-Hydroxyoctadecanoyl Carnitine  (cytosol)
   Genes: CPT1A or CPT1C or CPT1B
   Evidence: PMID 7977144

79. Transport of 3-Hydroxyoctadecanoyl Carnitine into Extra Cellular Space
   3-Hydroxyoctadecanoyl Carnitine [cytosol] -> 3-Hydroxyoctadecanoyl Carnitine [extracellular]
   Evidence: PMID 19720082 Closed in the default model.

80. Production of 3-Hydroxybytyryl Carnitinec
   L-carnitine + (R)-3-hydroxybutanoyl-CoA <-> CoA + 3-Hydroxy Butyryl Carnitine  (cytosol)
   Genes: CPT1A or CPT1C or CPT1B
   Evidence: PMID 17442642
   MetaNetX MNXR96417

81. Transport of 3-Hydroxy Butyryl Carnitine into Extra Cellular Space
   3-Hydroxy Butyryl Carnitine [cytosol] -> 3-Hydroxy Butyryl Carnitine [extracellular]
   Evidence: PMID 20157782, 17347912, 11489939
   MetaNetX MNXR96226

82. Production of Isovalerylcarnitine
   L-carnitine + isovaleryl-CoA <-> CoA + Isovaleryl Carnitine  (cytosol)
   Genes: CPT1A or CPT1C or CPT1B
   Evidence: PMID 20807522, 20591710
   MetaNetX MNXR96421

83. Transport of Isovaleryl Carnitine into the Extra Cellular Space
   Isovaleryl Carnitine [cytosol] -> Isovaleryl Carnitine [extracellular]
   Evidence: PMID 19720082
   MetaNetX MNXR100895 Closed in the default model.

84. Production of Tiglylcarnitine
   L-carnitine + tiglyl-CoA <-> CoA + Tiglyl Carnitine  (cytosol)
   Genes: CPT1A or CPT1C or CPT1B
   Evidence: PMID 8930414, 14518824
   MetaNetX MNXR96422

85. Transport of Tiglyl Carnitine into the Extra Cellular Fluid
   Tiglyl Carnitine [cytosol] -> Tiglyl Carnitine [extracellular]
   Evidence: PMID 20157782
   MetaNetX MNXR104864 Closed in the default model.

86. Production of Hexanoylcarnitine
   hexanoyl-CoA + L-carnitine -> CoA + Hexanoyl Carnitine  (cytosol)
   Genes: CPT1A or CPT1C or CPT1B
   Evidence: PMID 8214594, 8496747, 8491807 Closed in the default model.

87. Transport of Hexanoyl Carnitine into the Extra Cellular Fluid
   Hexanoyl Carnitine [cytosol] -> Hexanoyl Carnitine [extracellular]
   Evidence: PMID 19720082 Closed in the default model.

88. Production of Adipoylcarnitine
   L-carnitine + Adipoyl Coenzyme A -> CoA + Adipoyl Carnitine  (cytosol)
   Genes: CPT1A or CPT1C or CPT1B
   MetaNetX MNXR95475 Closed in the default model.

89. Transport of Adipoyl Carnitine into Cytosol
   Adipoyl Carnitine [peroxisome] <-> Adipoyl Carnitine [cytosol]
   Genes: SLC25A20
   Evidence: PMID 18264800
   MetaNetX MNXR96424

90. Transport of Adipoyl Carnitine into the Extra Cellular Fluid
   Adipoyl Carnitine [cytosol] -> Adipoyl Carnitine [extracellular]
   Evidence: PMID 19720082
   MetaNetX MNXR96424 Closed in the default model.

91. Production of Suberylcarnitine
   L-carnitine + Suberyl Coenzyme A -> CoA + Suberyl Carnitine  (cytosol)
   Genes: CPT1A or CPT1C or CPT1B
   MetaNetX MNXR96430 Closed in the default model.

92. Transport of Suberyl Carnitine into the Extra Cellular Space
   Suberyl Carnitine [cytosol] -> Suberyl Carnitine [extracellular]
   Evidence: PMID 6959231
   MetaNetX MNXR96431 Closed in the default model.

93. Transport of Suberyl Carnitine into Cytosol
   Suberyl Carnitine [peroxisome] <-> Suberyl Carnitine [cytosol]
   Genes: SLC25A20
   Evidence: PMID 18264800
   MetaNetX MNXR96431

94. Formation of Dodecanedioyl Carnitine
   L-carnitine + Dodecanedioyl Coenzyme A -> CoA + Dodecanedioyl Carnitine  (cytosol)
   Genes: CPT1A or CPT1C or CPT1B
   Evidence: PMID 16146704 Closed in the default model.

95. Excretion of Dodecanedioyl Carnitine
   Dodecanedioyl Carnitine [cytosol] -> Dodecanedioyl Carnitine [extracellular]
   Evidence: PMID 16146704 Closed in the default model.

96. Transport of Dodecanedioyl Carnitine into Cytosol
   Dodecanedioyl Carnitine [peroxisome] <-> Dodecanedioyl Carnitine [cytosol]
   Genes: SLC25A20
   Evidence: PMID 18264800

97. Malonylcoa->Malonylcarnitine
   L-carnitine + malonyl-CoA -> CoA + Malonyl Carnitine  (cytosol)
   Genes: CPT1A or CPT1C or CPT1B
   Evidence: PMID 12651823, 18192268 Closed in the default model.

98. Transport of Malonyl Carnitine into Extra Cellular Space
   Malonyl Carnitine [cytosol] -> Malonyl Carnitine [extracellular]
   Evidence: PMID 19720082 Closed in the default model.

99. Succ->C4Dcc
   L-carnitine + succinyl-CoA <-> CoA + Succinyl Carnitine  (cytosol)
   Genes: CPT1A or CPT1C or CPT1B
   Evidence: PMID 15060085

100. Transport of Succinyl Carnitine into Cytosol
   Succinyl Carnitine [peroxisome] <-> Succinyl Carnitine [cytosol]
   Genes: SLC25A20
   Evidence: PMID 18264800
   MetaNetX MNXR96416

101. Transport of Succinyl Carnitine into the Extra Cellular Space
   Succinyl Carnitine [cytosol] -> Succinyl Carnitine [extracellular]
   Evidence: PMID 9266369
   MetaNetX MNXR96416 Closed in the default model.

102. Production of Glutaryl Carnitine
   H+ + L-carnitine + glutaryl-CoA <-> CoA + Glutaryl Carnitine  (cytosol)
   Genes: CPT1A or CPT1C or CPT1B
   Evidence: PMID 16602100

103. Transport of Glutaryl Carnitine into the Extra Cellular Fluid
   Glutaryl Carnitine [cytosol] -> Glutaryl Carnitine [extracellular]
   Evidence: PMID 19720082 Closed in the default model.

104. (3-Hydroxyisovalerylcoa->3-Hydroxyisovalerylcarnitine)
   L-carnitine + 3-Hydroxyisovaleryl Coenzyme A <-> CoA + 3-Hydroxy-Isovaleryl Carnitine  (cytosol)
   Genes: CPT1A or CPT1C or CPT1B
   Evidence: PMID 8582058

105. Transport of 3-Hydroxy-Isovaleryl Carnitine into Extra Cellular Space
   3-Hydroxy-Isovaleryl Carnitine [cytosol] -> 3-Hydroxy-Isovaleryl Carnitine [extracellular]
   Evidence: PMID 19720082 Closed in the default model.

106. Transport of 11-Octadecenoyl Carnitine into the Mitochondrial Matrix
   L-carnitine + 11-Octadecenoyl Coenzyme A <-> CoA + 11-Octadecenoyl Carnitine  (cytosol)
   Genes: CPT1A or CPT1C or CPT1B
   MetaNetX MNXR102139

107. Transport of 11-Octadecenoyl Carnitine into the Mitochondrial Matrix
   11-Octadecenoyl Carnitine [cytosol] <-> 11-Octadecenoyl Carnitine [mitochondria]
   Genes: SLC25A20
   MetaNetX MNXR102140

108. Transport of 11-Octadecenoyl Carnitine into the Mitochondrial Matrix
   CoA + 11-Octadecenoyl Carnitine <-> L-carnitine + 11-Octadecenoyl Coenzyme A  (mitochondria)
   Genes: CPT2
   MetaNetX MNXR102139

109. Beta Oxidation Fatty Acid, EC 4.2.1.74
   5 CoA + 4 FAD + 5 H2O + 5 NAD+ + 11-Octadecenoyl Coenzyme A -> 5 acetyl-CoA + 4 FADH2 + 5 H+ + 5 NADH + octanoyl-CoA  (mitochondria)
   Genes: ACADM or ACADS
   MetaNetX MNXR99316

110. Fatty Acid Beta Oxidation (C18:1->C16:1), Mitochondrial
   CoA + FAD + H2O + NAD+ + 11-Octadecenoyl Coenzyme A -> acetyl-CoA + FADH2 + H+ + NADH + palmitoleoyl-CoA  (mitochondria)
   Genes: ACADVL and HADHA and HADHB
   Evidence: PMID 20195903, 20490924, 17143551

111. Beta Oxidation Fatty Acid, EC 4.2.1.74
   4 CoA + 3 FAD + 4 H2O + 4 NAD+ + palmitoleoyl-CoA -> 4 acetyl-CoA + 3 FADH2 + 4 H+ + 4 NADH + octanoyl-CoA  (mitochondria)
   Genes: ACADM or ACADS
   MetaNetX MNXR99302

112. Fatty Acid Beta Oxidation (C16:1->C14:1), Mitochondrial
   CoA + FAD + H2O + NAD+ + palmitoleoyl-CoA -> acetyl-CoA + FADH2 + H+ + NADH + 7-Tetradecenoyl Coenzyme A  (mitochondria)
   Genes: ACADVL and HADHA and HADHB
   Evidence: PMID 20195903, 20490924, 17143551

113. Fatty Acid Beta Oxidation (C14:1->C12:1), Mitochondrial
   CoA + FAD + H2O + NAD+ + 7-Tetradecenoyl Coenzyme A -> acetyl-CoA + FADH2 + H+ + NADH + 5-Dodecenoyl Coenzyme A  (mitochondria)
   Genes: ACADVL and HADHA and HADHB
   Evidence: PMID 20195903, 20490924, 17143551

114. Fatty Acid Beta Oxidation (C12:1->C10:1), Mitochondrial
   CoA + FAD + H2O + NAD+ + 5-Dodecenoyl Coenzyme A -> acetyl-CoA + FADH2 + H+ + NADH + trans-3-decenoyl-CoA  (mitochondria)
   Genes: ACADM and ECHS1 and HADH and ACAA2
   Evidence: PMID 20195903, 20490924, 17143551

115. Fatty Acid Beta Oxidation (C14:1->C14:1Oh), Mitochondrial
   FAD + H2O + 7-Tetradecenoyl Coenzyme A -> FADH2 + 3-Hydroxy Tetradecenoyl-7 Coenzyme A  (mitochondria)
   Genes: ACADVL and HADHA
   Evidence: PMID 21281499

116. Transport of 3-Hydroxytetradecenoyl Coenzyme A from Mitochondria into Cytosol
   3-Hydroxy Tetradecenoyl-7 Coenzyme A [mitochondria] <-> 3-Hydroxy Tetradecenoyl-7 Coenzyme A [cytosol]
   Genes: DBI
   Evidence: PMID 20511713, 11859412, 16908521, 8001684

117. Production of 3-Hydroxyhexadecenoylcoa
   FAD + H2O + palmitoleoyl-CoA -> FADH2 + 3-Hydroxyhexadecenoyl Coenzyme A  (mitochondria)
   Genes: ACADVL and HADHA
   Evidence: PMID 9510849, 10657369

118. Transport of 3-Hydroxyhexadecenoylcoa from Mitochondria into the Cytosol
   3-Hydroxyhexadecenoyl Coenzyme A [mitochondria] <-> 3-Hydroxyhexadecenoyl Coenzyme A [cytosol]
   Genes: DBI
   Evidence: PMID 20511713, 11859412, 16908521, 8001684

119. Beta Oxidation of Fatty Acid, EC 4.2.1.74
   5 CoA + 2 FAD + 5 H2O + linolenoyl-CoA + 5 NAD+ -> 5 acetyl-CoA + 2 FADH2 + 5 H+ + 5 NADH + octanoyl-CoA  (mitochondria)
   Genes: ACADM or ACADS
   MetaNetX MNXR99325

120. Fatty Acid Beta Oxidation (C18:3->C16:3), Mitochondrial
   CoA + FAD + H2O + linolenoyl-CoA + NAD+ -> acetyl-CoA + FADH2 + H+ + NADH + 7,10,13-Hexadecatrienoyl Coenzyme A  (mitochondria)
   Genes: ACADVL and HADHA and HADHB
   Evidence: PMID 20195903, 20490924, 17143551

121. Fatty Acid Beta Oxidation (C16:3->C14:3), Mitochondrial
   CoA + FAD + H2O + NAD+ + 7,10,13-Hexadecatrienoyl Coenzyme A -> acetyl-CoA + FADH2 + H+ + NADH + 5,8,11-Tetradecatrienoyl Coenzyme A  (mitochondria)
   Genes: ACADVL and HADHA and HADHB
   Evidence: PMID 20195903, 20490924, 17143551

122. Fatty Acid Beta Oxidation (C14:3->C12:3), Mitochondrial
   CoA + FAD + H2O + NAD+ + 5,8,11-Tetradecatrienoyl Coenzyme A -> acetyl-CoA + FADH2 + H+ + NADH + 3,6,9-Dodecatrienoyl Coenzyme A  (mitochondria)
   Genes: ACADVL and HADHA and HADHB
   Evidence: PMID 20195903, 20490924, 17143551

123. Isomerization (C12:3), Mitochondrial
   3,6,9-Dodecatrienoyl Coenzyme A -> 2,6,9-Dodecatrienoyl Coenzyme A  (mitochondria)
   Genes: ECI1
   Evidence: PMID 15351645

124. Fatty Acid Beta Oxidation (C12:3->C10:2), Mitochondrial
   CoA + H2O + NAD+ + 2,6,9-Dodecatrienoyl Coenzyme A -> acetyl-CoA + H+ + NADH + 4,7-Decadienoyl Coenzyme A  (mitochondria)
   Genes: ECHS1 and HADH and ACAA2
   Evidence: PMID 20195903, 20490924, 17143551

125. Fatty Acid Beta Oxidation (C10:2->C10:3), Mitochondrial
   FAD + 4,7-Decadienoyl Coenzyme A -> FADH2 + 2,4,7-Decatrienoyl Coenzyme A  (mitochondria)
   Genes: ACADM
   Evidence: PMID 15337167

126. Fatty Acid Beta Oxidation (C10:3->C10:2), Mitochondrial
   H+ + NADPH + 2,4,7-Decatrienoyl Coenzyme A -> NADP+ + 3,7-Decadienoyl Coenzyme A  (mitochondria)
   Genes: DECR1
   Evidence: PMID 7818482

127. Isomerization (C10:2), Mitochondrial
   3,7-Decadienoyl Coenzyme A -> 2,7-Decadienoyl Coenzyme A  (mitochondria)
   Genes: ECI1
   Evidence: PMID 15351645

128. Fatty Acid Beta Oxidation (C10:2->C8:1), Mitochondrial
   CoA + H2O + NAD+ + 2,7-Decadienoyl Coenzyme A -> acetyl-CoA + H+ + NADH + 5-Octenoyl Coenzyme A  (mitochondria)
   Genes: ECHS1 and HADH and ACAA2
   Evidence: PMID 20195903, 20490924, 17143551

129. Fatty Acid Beta Oxidation (C8:1->C6:1), Mitochondrial
   CoA + FAD + H2O + NAD+ + 5-Octenoyl Coenzyme A -> acetyl-CoA + FADH2 + H+ + NADH + 3-Hexenoyl Coenzyme A  (mitochondria)
   Genes: ACADM and ECHS1 and HADH and ACAA2
   Evidence: PMID 20195903, 20490924, 17143551

130. Isomerization (C6:1), Mitochondrial
   3-Hexenoyl Coenzyme A -> (2E)-hexenoyl-CoA  (mitochondria)
   Genes: ECI1
   Evidence: PMID 15351645

131. Hydrolysis of 7, 10, 13-Hexadecatrienoylcoa to 7, 10, 13-Hexadecatrienoic Acid, EC 3.1.2.2
   H2O + 7,10,13-Hexadecatrienoyl Coenzyme A -> CoA + H+ + (Z,Z,Z)-7,10,13-Hexadecatrienoic Acid  (mitochondria)
   Genes: ACOT7 or ACOT8 or ACOT13 or ACOT2
   Evidence: PMID 11755680 Closed in the default model.

132. Beta Oxidation Fatty Acid, EC 4.2.1.74
   5 CoA + 4 FAD + 5 H2O + 5 NAD+ + oleoyl-CoA -> 5 acetyl-CoA + 4 FADH2 + 5 H+ + 5 NADH + octanoyl-CoA  (mitochondria)
   Genes: ACADM or ACADS
   MetaNetX MNXR99317

133. Fatty-Acid- Coenzyme A Ligase, EC 6.2.1.3
   ATP + CoA + Phytanate <-> AMP + phytanoyl-CoA + PPi  (cytosol)
   Genes: SLC27A2
   MetaNetX MNXR99186

134. Fatty-Acid- Coenzyme A Ligase (Butanoate), Mitochondrial, EC 6.2.1.2
   ATP + CoA + butyrate -> AMP + butyryl-CoA + PPi  (mitochondria)
   Genes: ACSM1
   Evidence: PMID 11470804, 3297476
   MetaNetX MNXR99200

135. Beta Oxidation of Long Chain Fatty Acid (Odd Chain), EC 1.3.99.3
   7 CoA + 7 FAD + 7 H2O + heptadecanoyl-CoA + 7 NAD+ -> 7 acetyl-CoA + 7 FADH2 + 7 H+ + 7 NADH + propanoyl-CoA  (mitochondria)
   Genes: ACADM
   Evidence: PMID 2565344
   MetaNetX MNXR99312

136. Beta Oxidation of Fatty Acid, EC 4.2.1.74
   5 CoA + 3 FAD + 5 H2O + linoleoyl-CoA + 5 NAD+ -> 5 acetyl-CoA + 3 FADH2 + 5 H+ + 5 NADH + octanoyl-CoA  (mitochondria)
   Genes: ACADM or ACADS
   MetaNetX MNXR99321

137. Beta Oxidation of Fatty Acid, EC 4.2.1.74
   (6Z,9Z)-octadecadienoyl-CoA + 5 CoA + 3 FAD + 5 H2O + 5 NAD+ -> 5 acetyl-CoA + 3 FADH2 + 5 H+ + 5 NADH + octanoyl-CoA  (mitochondria)
   Genes: ACADM or ACADS
   MetaNetX MNXR99322

138. Beta Oxidation of Long Chain Fatty Acid, EC 4.2.1.74
   CoA + eicosanoyl-CoA + FAD + H2O + NAD+ -> acetyl-CoA + FADH2 + H+ + NADH + stearoyl-CoA  (mitochondria)
   Genes: ACADM or ACADS
   MetaNetX MNXR99336

139. Beta Oxidation of Long Chain Fatty Acid, EC 1.3.99.3
   CoA + FAD + H2O + NAD+ + stearoyl-CoA -> acetyl-CoA + FADH2 + H+ + NADH + palmitoyl-CoA  (mitochondria)
   Genes: ACADM or ACADS
   Evidence: PMID 2565344, 3035565
   MetaNetX MNXR99313

140. Beta Oxidation of Long Chain Fatty Acid, EC 1.3.99.3
   7 CoA + 7 FAD + 7 H2O + 7 NAD+ + palmitoyl-CoA -> 8 acetyl-CoA + 7 FADH2 + 7 H+ + 7 NADH  (mitochondria)
   Genes: ACADM or ACADS
   Evidence: PMID 2565344, 3035565
   MetaNetX MNXR99294

141. Beta Oxidation of Long Chain Fatty Acid, EC 4.2.1.74
   4 CoA + 4 FAD + 4 H2O + 4 NAD+ + palmitoyl-CoA -> 4 acetyl-CoA + 4 FADH2 + 4 H+ + 4 NADH + octanoyl-CoA  (mitochondria)
   Genes: ACADM or ACADS
   MetaNetX MNXR99297

142. Trans-Hexadec-2-Enoyl Coenzyme A Reductase, EC 1.3.1.38
   NADP+ + palmitoyl-CoA -> (2E)-hexadecenoyl-CoA + H+ + NADPH  (mitochondria)
   Genes: PECR or MECR
   Evidence: PMID 12654921
   MetaNetX MNXR95375 Closed in the default model.

143. Palmitoyl Coenzyme A:Oxygen 2-Oxidoreductase, EC 1.3.99.3
   palmitoyl-CoA + ubiquinone -> (2E)-hexadecenoyl-CoA + ubiquinol  (mitochondria)
   Genes: ACADVL or ACOX3 or ACADL or ACADM or ACOX1
   Evidence: PMID 17603022, 1774065, 3597357, 6240978, 7876265 Closed in the default model.

144. Fatty Acid Beta Oxidation (C16->C14), Mitochondrial
   CoA + FAD + H2O + NAD+ + palmitoyl-CoA -> acetyl-CoA + FADH2 + H+ + myristoyl-CoA + NADH  (mitochondria)
   Genes: ACADVL and HADHA and HADHB
   Evidence: PMID 20195903, 20490924, 17143551
   MetaNetX MNXR99295

145. Beta Oxidation of Long Chain Fatty Acid, EC 1.3.99.3
   6 CoA + 6 FAD + 6 H2O + myristoyl-CoA + 6 NAD+ -> 7 acetyl-CoA + 6 FADH2 + 6 H+ + 6 NADH  (mitochondria)
   Genes: ACADM or ACADS
   Evidence: PMID 2565344
   MetaNetX MNXR99281

146. Trans-Tetradec-2-Enoyl Coenzyme A Reductase, EC 1.3.1.38
   myristoyl-CoA + NADP+ <-> (2E)-tetradecenoyl-CoA + H+ + NADPH  (mitochondria)
   Genes: PECR or MECR
   Evidence: PMID 12654921
   MetaNetX MNXR105364

147. Acyl-CoA Oxidase, EC 1.3.3.6
   myristoyl-CoA + ubiquinone -> (2E)-tetradecenoyl-CoA + ubiquinol  (mitochondria)
   Genes: ACOX3 or ACOX1
   Evidence: PMID 17603022, 1774065, 3597357, 6240978, 7876265 Closed in the default model.

148. Fatty Acid Beta Oxidation (C14->C12), Mitochondrial
   CoA + FAD + H2O + myristoyl-CoA + NAD+ -> acetyl-CoA + FADH2 + H+ + lauroyl-CoA + NADH  (mitochondria)
   Genes: ACADVL and HADHA and HADHB
   Evidence: PMID 20195903, 20490924, 17143551
   MetaNetX MNXR99282

149. Trans-Dodec-2-Enoyl Coenzyme A Reductase, EC 1.3.1.38
   lauroyl-CoA + NADP+ -> (2E)-dodecenoyl-CoA + H+ + NADPH  (mitochondria)
   Genes: PECR or MECR
   Evidence: PMID 12654921
   MetaNetX MNXR95373 Closed in the default model.

150. Acyl-CoA Oxidase, EC 1.3.3.6
   lauroyl-CoA + ubiquinone -> (2E)-dodecenoyl-CoA + ubiquinol  (mitochondria)
   Genes: ACOX3 or ACOX1
   Evidence: PMID 17603022, 1774065, 3597357, 6240978, 7876265 Closed in the default model.

151. Fatty Acid Beta Oxidation (C12->C10), Mitochondrial
   CoA + FAD + H2O + lauroyl-CoA + NAD+ -> acetyl-CoA + decanoyl-CoA + FADH2 + H+ + NADH  (mitochondria)
   Genes: ACADM and ECHS1 and HADH and ACAA2
   Evidence: PMID 20195903, 20490924, 17143551
   MetaNetX MNXR99273

152. Trans-Dec-2-Enoyl Coenzyme A Reductase, EC 1.3.1.38
   decanoyl-CoA + NADP+ <-> (2E)-decenoyl-CoA + H+ + NADPH  (mitochondria)
   Genes: PECR or MECR
   Evidence: PMID 12654921
   Rhea 44963, 44960; MetaNetX MNXR95372

153. Fatty Acid Beta Oxidation (C10:1->C8), Mitochondrial
   (2E)-decenoyl-CoA + CoA + H2O + NAD+ -> acetyl-CoA + H+ + NADH + octanoyl-CoA  (mitochondria)
   Genes: ECHS1 and HADH and ACAA2
   Evidence: PMID 20195903, 20490924, 17143551

154. Acyl-CoA Oxidase, EC 1.3.3.6
   decanoyl-CoA + ubiquinone -> (2E)-decenoyl-CoA + ubiquinol  (mitochondria)
   Genes: ACOX3 or ACOX1
   Evidence: PMID 17603022, 1774065, 3597357, 6240978, 7876265 Closed in the default model.

155. Fatty Acid Beta Oxidation (C10->Ohc10), Mitochondrial
   decanoyl-CoA + FAD + H2O -> (S)-hydroxydecanoyl-CoA + FADH2  (mitochondria)
   Genes: ACADM and ECHS1
   Evidence: PMID 1730577, 1912723, 7318031

156. Transport of (S)-3-Hydroxydecanoyl Coenzyme A from Mitochondria into the Cytosol
   (S)-hydroxydecanoyl-CoA [mitochondria] <-> (S)-hydroxydecanoyl-CoA [cytosol]
   Genes: DBI
   Evidence: PMID 20511713, 11859412, 16908521, 8001684
   MetaNetX MNXR100582

157. Fatty Acid Beta Oxidation (C10->C8), Mitochondrial
   CoA + decanoyl-CoA + FAD + H2O + NAD+ -> acetyl-CoA + FADH2 + H+ + NADH + octanoyl-CoA  (mitochondria)
   Genes: ACADM and ECHS1 and HADH and ACAA2
   Evidence: PMID 20195903, 20490924, 17143551
   MetaNetX MNXR99262

158. Fatty Acid Beta Oxidation (C12->Ohc12), Mitochondrial
   FAD + H2O + lauroyl-CoA -> (S)-3-hydroxydodecanoyl-CoA + FADH2  (mitochondria)
   Genes: ACADM and ECHS1
   Evidence: PMID 1730577

Subsystem: Fatty acid oxidation